A KEGG organism pathway
Organism: Enterobacter mori (Prokaryotes > Bacteria > Enterobacteria > Enterobacter) (part 1 of 2)
Derived from the reference map by orthology, which does not show that the pathway is active here.

## Reaction sequence 1
Step 1: L-Glutamate => L-Glutamyl-tRNA(Glu). tRNA(Glu) + L-Glutamate + ATP <=> L-Glutamyl-tRNA(Glu) + Diphosphate + AMP (R05578, EC 6.1.1.17). Catalysed by glutamyl-tRNA synthetase: gltX (L6Y89_15550).
Step 2: L-Glutamyl-tRNA(Glu) => (S)-4-Amino-5-oxopentanoate. L-Glutamyl-tRNA(Glu) + NADPH + H+ <=> (S)-4-Amino-5-oxopentanoate + tRNA(Glu) + NADP+ (R04109, EC 1.2.1.70). Catalysed by glutamyl-tRNA reductase: hemA (L6Y89_12370).
Step 3: (S)-4-Amino-5-oxopentanoate => 5-Aminolevulinate. 5-Aminolevulinate <=> (S)-4-Amino-5-oxopentanoate (R02272, EC 5.4.3.8). Catalysed by glutamate-1-semialdehyde 2,1-aminomutase: hemL (L6Y89_03790).
Step 4: 5-Aminolevulinate => Porphobilinogen. 2 5-Aminolevulinate <=> Porphobilinogen + 2 H2O (R00036, EC 4.2.1.24). Catalysed by porphobilinogen synthase: hemB (L6Y89_04465).
Step 5: Porphobilinogen => Hydroxymethylbilane. 4 Porphobilinogen + H2O <=> Hydroxymethylbilane + 4 Ammonia (R00084, EC 2.5.1.61). Catalysed by hydroxymethylbilane synthase: hemC (L6Y89_00740).
Step 6: Hydroxymethylbilane => Uroporphyrinogen III. Hydroxymethylbilane <=> Uroporphyrinogen III + H2O (R03165, EC 4.2.1.75). Catalysed by uroporphyrinogen-III synthase: hemD (L6Y89_00735).
Step 7: Uroporphyrinogen III => Coproporphyrinogen III. Uroporphyrinogen III <=> Coproporphyrinogen III + 4 CO2 (R03197, EC 4.1.1.37). Catalysed by uroporphyrinogen decarboxylase: hemE (L6Y89_01150).
Step 8: Coproporphyrinogen III => Protoporphyrinogen IX. Coproporphyrinogen III + Oxygen <=> Protoporphyrinogen IX + 2 CO2 + 2 H2O (R03220, EC 1.3.3.3). Catalysed by coproporphyrinogen III oxidase: hemF (L6Y89_15690). Alternatively: Coproporphyrinogen III + 2 S-Adenosyl-L-methionine <=> Protoporphyrinogen IX + 2 CO2 + 2 L-Methionine + 2 5'-Deoxyadenosine (R06895, EC 1.3.98.3). Catalysed by oxygen-independent coproporphyrinogen III oxidase: hemN (L6Y89_22070).
Step 9: Protoporphyrinogen IX => Protoporphyrin. Protoporphyrinogen IX + 3 Quinone <=> Protoporphyrin + 3 Hydroquinone (R09489, EC 1.3.5.3). Catalysed by menaquinone-dependent protoporphyrinogen oxidase: hemG (L6Y89_21250).
Step 10: Protoporphyrin => Heme. Protoporphyrin + Fe2+ <=> Heme + 2 H+ (R00310, EC 4.98.1.1). Catalysed by protoporphyrin/coproporphyrin ferrochelatase: hemH (L6Y89_05060).

## Reaction sequence 2
Step 1: Malonyl-[acyl-carrier protein] => Malonyl-[acp] methyl ester. S-Adenosyl-L-methionine + Malonyl-[acyl-carrier protein] <=> S-Adenosyl-L-homocysteine + Malonyl-[acp] methyl ester (R09543, EC 2.1.1.197). Catalysed by malonyl-CoA O-methyltransferase: bioC (L6Y89_06505).
Step 2: Malonyl-[acp] methyl ester => 3-Ketoglutaryl-[acp] methyl ester. Malonyl-[acp] methyl ester + Malonyl-[acyl-carrier protein] <=> 3-Ketoglutaryl-[acp] methyl ester + CO2 + Acyl-carrier protein (R10115, EC 2.3.1.179, 2.3.1.41). Catalysed by 3-oxoacyl-[acyl-carrier-protein] synthase I: fabB (L6Y89_15375), L6Y89_20960; 3-oxoacyl-[acyl-carrier-protein] synthase II: fabF (L6Y89_08285), L6Y89_20975.
Step 3: 3-Ketoglutaryl-[acp] methyl ester => 3-Hydroxyglutaryl-[acp] methyl ester. 3-Ketoglutaryl-[acp] methyl ester + NADPH + H+ <=> 3-Hydroxyglutaryl-[acp] methyl ester + NADP+ (R10116, EC 1.1.1.100). Catalysed by 3-oxoacyl-[acyl-carrier protein] reductase: L6Y89_05755, fabG (L6Y89_08275), L6Y89_09950, L6Y89_20970.
Step 4: 3-Hydroxyglutaryl-[acp] methyl ester => Enoylglutaryl-[acp] methyl ester. 3-Hydroxyglutaryl-[acp] methyl ester <=> Enoylglutaryl-[acp] methyl ester + H2O (R10117, EC 4.2.1.59). Catalysed by 3-hydroxyacyl-[acyl-carrier-protein] dehydratase: fabZ (L6Y89_03910).
Step 5: Enoylglutaryl-[acp] methyl ester => Glutaryl-[acp] methyl ester. Enoylglutaryl-[acp] methyl ester + NADPH + H+ <=> Glutaryl-[acp] methyl ester + NADP+ (R10118, EC 1.3.1.10). Catalysed by enoyl-[acyl-carrier protein] reductase I: fabI (L6Y89_11855).
Step 6: Glutaryl-[acp] methyl ester => 3-Ketopimeloyl-[acp] methyl ester. Glutaryl-[acp] methyl ester + Malonyl-[acyl-carrier protein] <=> 3-Ketopimeloyl-[acp] methyl ester + CO2 + Acyl-carrier protein (R10119, EC 2.3.1.179, 2.3.1.41). Catalysed by 3-oxoacyl-[acyl-carrier-protein] synthase I: fabB, L6Y89_20960; 3-oxoacyl-[acyl-carrier-protein] synthase II: fabF, L6Y89_20975.
Step 7: 3-Ketopimeloyl-[acp] methyl ester => 3-Hydroxypimeloyl-[acp] methyl ester. 3-Ketopimeloyl-[acp] methyl ester + NADPH + H+ <=> 3-Hydroxypimeloyl-[acp] methyl ester + NADP+ (R10120, EC 1.1.1.100). Catalysed by 3-oxoacyl-[acyl-carrier protein] reductase: L6Y89_05755, fabG, L6Y89_09950, L6Y89_20970.
Step 8: 3-Hydroxypimeloyl-[acp] methyl ester => Enoylpimeloyl-[acp] methyl ester. 3-Hydroxypimeloyl-[acp] methyl ester <=> Enoylpimeloyl-[acp] methyl ester + H2O (R10121, EC 4.2.1.59). Catalysed by 3-hydroxyacyl-[acyl-carrier-protein] dehydratase: fabZ.
Step 9: Enoylpimeloyl-[acp] methyl ester => Pimeloyl-[acyl-carrier protein] methyl ester. Enoylpimeloyl-[acp] methyl ester + NADPH + H+ <=> Pimeloyl-[acyl-carrier protein] methyl ester + NADP+ (R10122, EC 1.3.1.10). Catalysed by enoyl-[acyl-carrier protein] reductase I: fabI.
Step 10: Pimeloyl-[acyl-carrier protein] methyl ester => Pimeloyl-[acyl-carrier protein]. Pimeloyl-[acyl-carrier protein] methyl ester + H2O <=> Pimeloyl-[acyl-carrier protein] + Methanol (R09725, EC 3.1.1.85). Catalysed by pimeloyl-[acyl-carrier protein] methyl ester esterase: bioH (L6Y89_20595).

## Reaction sequence 3
Step 1: GTP => 2,5-Diamino-6-(5-phospho-D-ribosylamino)pyrimidin-4(3H)-one. GTP + 4 H2O <=> Formate + 2,5-Diamino-6-(5-phospho-D-ribosylamino)pyrimidin-4(3H)-one + 2 Orthophosphate (R00425, EC 3.5.4.25). Catalysed by GTP cyclohydrolase II: ribA (L6Y89_11920).
Step 2: 2,5-Diamino-6-(5-phospho-D-ribosylamino)pyrimidin-4(3H)-one => 5-Amino-6-(5'-phosphoribosylamino)uracil. 2,5-Diamino-6-(5-phospho-D-ribosylamino)pyrimidin-4(3H)-one + H2O <=> 5-Amino-6-(5'-phosphoribosylamino)uracil + Ammonia (R03459, EC 3.5.4.26). Catalysed by diaminohydroxyphosphoribosylaminopyrimidine deaminase / 5-amino-6-(5-phosphoribosylamino)uracil reductase: ribD (L6Y89_04690).
Step 3: 5-Amino-6-(5'-phosphoribosylamino)uracil => 5-Amino-6-(5'-phospho-D-ribitylamino)uracil. 5-Amino-6-(5'-phospho-D-ribitylamino)uracil + NADP+ <=> 5-Amino-6-(5'-phosphoribosylamino)uracil + NADPH + H+ (R03458, EC 1.1.1.193). Catalysed by diaminohydroxyphosphoribosylaminopyrimidine deaminase / 5-amino-6-(5-phosphoribosylamino)uracil reductase: ribD.
Step 4: 5-Amino-6-(5'-phospho-D-ribitylamino)uracil => 5-Amino-6-(1-D-ribitylamino)uracil. 5-Amino-6-(5'-phospho-D-ribitylamino)uracil + H2O <=> 5-Amino-6-(1-D-ribitylamino)uracil + Orthophosphate (R07280, EC 3.1.3.104). Catalysed by FMN hydrolase / 5-amino-6-(5-phospho-D-ribitylamino)uracil phosphatase: L6Y89_06925; FMN hydrolase / 5-amino-6-(5-phospho-D-ribitylamino)uracil phosphatase: yigB (L6Y89_00775).
Step 5: New starting compound: D-Ribulose 5-phosphate => L-3,4-Dihydroxybutan-2-one 4-phosphate. D-Ribulose 5-phosphate <=> L-3,4-Dihydroxybutan-2-one 4-phosphate + Formate (R07281, EC 4.1.99.12). Catalysed by 3,4-dihydroxy 2-butanone 4-phosphate synthase: ribB (L6Y89_18625).
Step 6: 5-Amino-6-(1-D-ribitylamino)uracil + L-3,4-Dihydroxybutan-2-one 4-phosphate => 6,7-Dimethyl-8-(D-ribityl)lumazine. 5-Amino-6-(1-D-ribitylamino)uracil + L-3,4-Dihydroxybutan-2-one 4-phosphate <=> 6,7-Dimethyl-8-(D-ribityl)lumazine + 2 H2O + Orthophosphate (R04457, EC 2.5.1.78). Catalysed by 6,7-dimethyl-8-ribityllumazine synthase: ribE (L6Y89_04695).
Step 7: 6,7-Dimethyl-8-(D-ribityl)lumazine => Riboflavin. 2 6,7-Dimethyl-8-(D-ribityl)lumazine <=> Riboflavin + 5-Amino-6-(1-D-ribitylamino)uracil (R00066, EC 2.5.1.9). Catalysed by riboflavin synthase: L6Y89_09220.
Step 8: Riboflavin => FMN. ATP + Riboflavin <=> ADP + FMN (R00549, EC 2.7.1.26). Catalysed by riboflavin kinase / FMN adenylyltransferase: ribF (L6Y89_03245).
Step 9: FMN => FAD. ATP + FMN <=> Diphosphate + FAD (R00161, EC 2.7.7.2). Catalysed by riboflavin kinase / FMN adenylyltransferase: ribF.

## Reaction sequence 4
Step 1: Chorismate <=> Isochorismate (R01717, EC 5.4.4.2). Catalysed by menaquinone-specific isochorismate synthase: menF (L6Y89_15090).
Step 2: Isochorismate => 2-Succinyl-5-enolpyruvyl-6-hydroxy-3-cyclohexene-1-carboxylate. Isochorismate + 2-Oxoglutarate <=> 2-Succinyl-5-enolpyruvyl-6-hydroxy-3-cyclohexene-1-carboxylate + CO2 (R08165, EC 2.2.1.9). Catalysed by 2-succinyl-5-enolpyruvyl-6-hydroxy-3-cyclohexene-1-carboxylate synthase: menD (L6Y89_15085).
Step 3: 2-Succinyl-5-enolpyruvyl-6-hydroxy-3-cyclohexene-1-carboxylate => (1R,6R)-6-Hydroxy-2-succinylcyclohexa-2,4-diene-1-carboxylate. 2-Succinyl-5-enolpyruvyl-6-hydroxy-3-cyclohexene-1-carboxylate <=> (1R,6R)-6-Hydroxy-2-succinylcyclohexa-2,4-diene-1-carboxylate + Pyruvate (R08166, EC 4.2.99.20). Catalysed by 2-succinyl-6-hydroxy-2,4-cyclohexadiene-1-carboxylate synthase: menH (L6Y89_15080).
Step 4: (1R,6R)-6-Hydroxy-2-succinylcyclohexa-2,4-diene-1-carboxylate => 2-Succinylbenzoate. 2-Succinylbenzoate + H2O <=> (1R,6R)-6-Hydroxy-2-succinylcyclohexa-2,4-diene-1-carboxylate (R04031, EC 4.2.1.113). Catalysed by o-succinylbenzoate synthase: menC (L6Y89_15070).
Step 5: 2-Succinylbenzoate => 2-Succinylbenzoyl-CoA. ATP + 2-Succinylbenzoate + CoA <=> AMP + Diphosphate + 2-Succinylbenzoyl-CoA (R04030, EC 6.2.1.26). Catalysed by o-succinylbenzoate---CoA ligase: menE (L6Y89_15065).
Step 6: 2-Succinylbenzoyl-CoA => 1,4-Dihydroxy-2-naphthoyl-CoA. 2-Succinylbenzoyl-CoA <=> 1,4-Dihydroxy-2-naphthoyl-CoA + H2O (R07263, EC 4.1.3.36). Catalysed by naphthoate synthase: menB (L6Y89_15075).
Step 7: 1,4-Dihydroxy-2-naphthoyl-CoA => 1,4-Dihydroxy-2-naphthoate. 1,4-Dihydroxy-2-naphthoyl-CoA + H2O <=> 1,4-Dihydroxy-2-naphthoate + CoA (R07262, EC 3.1.2.28). Catalysed by 1,4-dihydroxy-2-naphthoyl-CoA hydrolase: menI (L6Y89_08985).
Step 8: 1,4-Dihydroxy-2-naphthoate + all-trans-Polyprenyl diphosphate => Demethylmenaquinol. all-trans-Polyprenyl diphosphate + 1,4-Dihydroxy-2-naphthoate <=> Demethylmenaquinol + Diphosphate + CO2 (R10757, EC 2.5.1.74). Catalysed by 1,4-dihydroxy-2-naphthoate polyprenyltransferase: menA (L6Y89_21740).
Step 9: Demethylmenaquinol => Menaquinol. Demethylmenaquinol + S-Adenosyl-L-methionine <=> Menaquinol + S-Adenosyl-L-homocysteine (R09736, EC 2.1.1.163). Catalysed by demethylmenaquinone methyltransferase / 2-methoxy-6-polyprenyl-1,4-benzoquinol methylase: ubiE (L6Y89_00865).

## Reaction sequence 5
Step 1: Chorismate <=> 4-Hydroxybenzoate. 4-Hydroxybenzoate + Pyruvate <=> Chorismate (R01302, EC 4.1.3.40). Catalysed by chorismate lyase: ubiC (L6Y89_01325).
Step 2: 4-Hydroxybenzoate + all-trans-Polyprenyl diphosphate => 4-Hydroxy-3-polyprenylbenzoate. all-trans-Polyprenyl diphosphate + 4-Hydroxybenzoate <=> 4-Hydroxy-3-polyprenylbenzoate + Diphosphate (R05000, EC 2.5.1.39). Catalysed by 4-hydroxybenzoate polyprenyltransferase: ubiA (L6Y89_01330).
Step 3: 4-Hydroxy-3-polyprenylbenzoate => 2-Polyprenylphenol. 2-Polyprenylphenol + CO2 <=> 4-Hydroxy-3-polyprenylbenzoate (R04985, EC 4.1.1.98). Catalysed by 4-hydroxy-3-polyprenylbenzoate decarboxylase: ubiD (L6Y89_00905); flavin prenyltransferase: L6Y89_15315, L6Y89_17130.
Step 4: 2-Polyprenylphenol => 2-Polyprenyl-6-hydroxyphenol. 2-Polyprenylphenol + NADPH + H+ + Oxygen <=> 2-Polyprenyl-6-hydroxyphenol + NADP+ + H2O (R08768, EC 1.14.13.240). Catalysed by 2-polyprenylphenol 6-hydroxylase: ubiI (L6Y89_17900).
Step 5: 2-Polyprenyl-6-hydroxyphenol => 2-Polyprenyl-6-methoxyphenol. 2-Polyprenyl-6-hydroxyphenol + S-Adenosyl-L-methionine <=> 2-Polyprenyl-6-methoxyphenol + S-Adenosyl-L-homocysteine (R08769, EC 2.1.1.222). Catalysed by 2-polyprenyl-6-hydroxyphenyl methylase / 3-demethylubiquinone-9 3-methyltransferase: ubiG (L6Y89_14985).
Step 6: 2-Polyprenyl-6-methoxyphenol => 2-Methoxy-6-all-trans-polyprenyl-1,4-benzoquinol. 2-Polyprenyl-6-methoxyphenol + Oxygen <=> 2-Methoxy-6-all-trans-polyprenyl-1,4-benzoquinol + H2O (R12658, EC 1.14.13.-). Catalysed by 2-octaprenyl-6-methoxyphenol hydroxylase: ubiH (L6Y89_17905).
Step 7: 2-Methoxy-6-all-trans-polyprenyl-1,4-benzoquinol => 5-Methoxy-2-methyl-3-(all-trans-polyprenyl)benzene-1,4-diol. S-Adenosyl-L-methionine + 2-Methoxy-6-all-trans-polyprenyl-1,4-benzoquinol <=> S-Adenosyl-L-homocysteine + 5-Methoxy-2-methyl-3-(all-trans-polyprenyl)benzene-1,4-diol (R09737, EC 2.1.1.201). Catalysed by demethylmenaquinone methyltransferase / 2-methoxy-6-polyprenyl-1,4-benzoquinol methylase: ubiE.
Step 8: 5-Methoxy-2-methyl-3-(all-trans-polyprenyl)benzene-1,4-diol => 3-Demethylubiquinol. 5-Methoxy-2-methyl-3-(all-trans-polyprenyl)benzene-1,4-diol + Reduced acceptor + Oxygen <=> 3-Demethylubiquinol + Acceptor + H2O (R12067, EC 1.14.99.60). Catalysed by 3-demethoxyubiquinol 3-hydroxylase: ubiF (L6Y89_06025).
Step 9: 3-Demethylubiquinol => Ubiquinol. S-Adenosyl-L-methionine + 3-Demethylubiquinol <=> S-Adenosyl-L-homocysteine + Ubiquinol (R12657, EC 2.1.1.64). Catalysed by 2-polyprenyl-6-hydroxyphenyl methylase / 3-demethylubiquinone-9 3-methyltransferase: ubiG.

## Reaction sequence 6 (genes listed for only part of it)
Step 1: GTP => Formamidopyrimidine nucleoside triphosphate. GTP + H2O <=> Formamidopyrimidine nucleoside triphosphate (R00428, EC 3.5.4.16). Catalysed by GTP cyclohydrolase IA: folE (L6Y89_14745).
Step 2: Formamidopyrimidine nucleoside triphosphate => 2,5-Diaminopyrimidine nucleoside triphosphate. Formamidopyrimidine nucleoside triphosphate + H2O <=> 2,5-Diaminopyrimidine nucleoside triphosphate + Formate (R05046, EC 3.5.4.16). Catalysed by GTP cyclohydrolase IA: folE.
Step 3: 2,5-Diaminopyrimidine nucleoside triphosphate <=> 2,5-Diamino-6-(5'-triphosphoryl-3',4'-trihydroxy-2'-oxopentyl)-amino-4-oxopyrimidine (R05048, EC 3.5.4.16). Catalysed by GTP cyclohydrolase IA: folE.
Step 4: 2,5-Diamino-6-(5'-triphosphoryl-3',4'-trihydroxy-2'-oxopentyl)-amino-4-oxopyrimidine => 7,8-Dihydroneopterin 3'-triphosphate. 7,8-Dihydroneopterin 3'-triphosphate + H2O <=> 2,5-Diamino-6-(5'-triphosphoryl-3',4'-trihydroxy-2'-oxopentyl)-amino-4-oxopyrimidine (R04639, EC 3.5.4.16). Catalysed by GTP cyclohydrolase IA: folE.
Step 5: 7,8-Dihydroneopterin 3'-triphosphate => Dihydroneopterin phosphate. 7,8-Dihydroneopterin 3'-triphosphate + H2O <=> Dihydroneopterin phosphate + Diphosphate (R04638, EC 3.6.1.67). Catalysed by dihydroneopterin triphosphate diphosphatase: nudB (L6Y89_13060).
Step 6: Dihydroneopterin phosphate => 7,8-Dihydroneopterin. Reaction R04621. No gene is listed for this step.
* Alternative to steps 5-6: 7,8-Dihydroneopterin 3'-triphosphate => 7,8-Dihydroneopterin. 7,8-Dihydroneopterin 3'-triphosphate + 3 H2O <=> 7,8-Dihydroneopterin + 3 Orthophosphate (R04620, EC 3.1.3.1). Catalysed by alkaline phosphatase: phoA (L6Y89_04530).
Step 7: 7,8-Dihydroneopterin => 6-(Hydroxymethyl)-7,8-dihydropterin. 7,8-Dihydroneopterin <=> Glycolaldehyde + 6-(Hydroxymethyl)-7,8-dihydropterin (R03504, EC 4.1.2.25). Catalysed by 7,8-dihydroneopterin aldolase/epimerase/oxygenase: folB (L6Y89_18665).
Step 8: 6-(Hydroxymethyl)-7,8-dihydropterin => 6-Hydroxymethyl-7,8-dihydropterin diphosphate. ATP + 6-(Hydroxymethyl)-7,8-dihydropterin <=> AMP + 6-Hydroxymethyl-7,8-dihydropterin diphosphate (R03503, EC 2.7.6.3). Catalysed by 2-amino-4-hydroxy-6-hydroxymethyldihydropteridine diphosphokinase: folK (L6Y89_03730).
Step 9: From the product of step 7: 6-(Hydroxymethyl)-7,8-dihydropterin => Dihydropteroate. 6-(Hydroxymethyl)-7,8-dihydropterin + 4-Aminobenzoate <=> Dihydropteroate + H2O (R03066, EC 2.5.1.15). Catalysed by dihydropteroate synthase: folP (L6Y89_19500).
Step 10: From the product of step 8: 6-Hydroxymethyl-7,8-dihydropterin diphosphate => Dihydropteroate. 6-Hydroxymethyl-7,8-dihydropterin diphosphate + 4-Aminobenzoate <=> Diphosphate + Dihydropteroate (R03067, EC 2.5.1.15). Catalysed by dihydropteroate synthase: folP.
Step 11: Dihydropteroate => Dihydrofolate. ATP + Dihydropteroate + L-Glutamate <=> ADP + Orthophosphate + Dihydrofolate (R02237, EC 6.3.2.12, 6.3.2.17). Catalysed by dihydrofolate synthase / folylpolyglutamate synthase: folC (L6Y89_15335).
Step 12: Dihydrofolate <=> Tetrahydrofolate. Tetrahydrofolate + NAD+ <=> Dihydrofolate + NADH + H+ (R00936, EC 1.5.1.3). Catalysed by dihydrofolate reductase: folA (L6Y89_03300). Alternatively: Tetrahydrofolate + NADP+ <=> Dihydrofolate + NADPH + H+ (R00939, EC 1.5.1.3). Catalysed by dihydrofolate reductase: folA.

## Reaction sequence 7 (genes listed for only part of it)
Step 1: Sulfur-carrier protein => Adenylyl-[sulfur-carrier protein]. Sulfur-carrier protein + ATP <=> Adenylyl-[sulfur-carrier protein] + Diphosphate (R07459, EC 2.7.7.73). Catalysed by sulfur carrier protein ThiS adenylyltransferase: thiF (L6Y89_01125).
Step 2: Adenylyl-[sulfur-carrier protein] => Thiocarboxy-[sulfur-carrier protein]. [Enzyme]-S-sulfanylcysteine + Adenylyl-[sulfur-carrier protein] + Reduced acceptor <=> AMP + Thiocarboxy-[sulfur-carrier protein] + [Enzyme]-cysteine + Acceptor (R07461, EC 2.8.1.4). Catalysed by tRNA uracil 4-sulfurtransferase: thiI (L6Y89_04730).
Step 3: New starting compound: L-Tyrosine => Iminoglycine. L-Tyrosine + S-Adenosyl-L-methionine + Reduced acceptor <=> Iminoglycine + 4-Cresol + 5'-Deoxyadenosine + L-Methionine + Acceptor (R10246, EC 4.1.99.19). Catalysed by 2-iminoacetate synthase: thiH (L6Y89_01110).
Step 4: 1-Deoxy-D-xylulose 5-phosphate + Iminoglycine + Thiocarboxy-[sulfur-carrier protein] => 2-[(2R,5Z)-2-Carboxy-4-methylthiazol-5(2H)-ylidene]ethyl phosphate. 1-Deoxy-D-xylulose 5-phosphate + Iminoglycine + Thiocarboxy-[sulfur-carrier protein] <=> 2-[(2R,5Z)-2-Carboxy-4-methylthiazol-5(2H)-ylidene]ethyl phosphate + Sulfur-carrier protein + 2 H2O (R10247, EC 2.8.1.10). Catalysed by thiazole synthase: thiG (L6Y89_01115).
Step 5: 2-[(2R,5Z)-2-Carboxy-4-methylthiazol-5(2H)-ylidene]ethyl phosphate => 2-(2-Carboxy-4-methylthiazol-5-yl)ethyl phosphate. Reaction R09977. No gene is listed for this step.
Step 6: New starting compound: Aminoimidazole ribotide => 4-Amino-2-methyl-5-(phosphooxymethyl)pyrimidine. Aminoimidazole ribotide + S-Adenosyl-L-methionine <=> 4-Amino-2-methyl-5-(phosphooxymethyl)pyrimidine + 5'-Deoxyadenosine + L-Methionine + Formate + CO (R03472, EC 4.1.99.17). Catalysed by phosphomethylpyrimidine synthase: thiC (L6Y89_01135).
Step 7: 4-Amino-2-methyl-5-(phosphooxymethyl)pyrimidine => 4-Amino-5-hydroxymethyl-2-methylpyrimidine diphosphate. ATP + 4-Amino-2-methyl-5-(phosphooxymethyl)pyrimidine <=> ADP + 4-Amino-5-hydroxymethyl-2-methylpyrimidine diphosphate (R04509, EC 2.7.4.7). Catalysed by hydroxymethylpyrimidine/phosphomethylpyrimidine kinase: thiD (L6Y89_14460).
Step 8: 4-Amino-5-hydroxymethyl-2-methylpyrimidine diphosphate + 2-(2-Carboxy-4-methylthiazol-5-yl)ethyl phosphate => Thiamin monophosphate. 4-Amino-5-hydroxymethyl-2-methylpyrimidine diphosphate + 2-(2-Carboxy-4-methylthiazol-5-yl)ethyl phosphate <=> Thiamin monophosphate + Diphosphate + CO2 (R10712, EC 2.5.1.3). Catalysed by thiamine-phosphate pyrophosphorylase: thiE (L6Y89_01130).
Step 9: Thiamin monophosphate => Thiamin diphosphate. ATP + Thiamin monophosphate <=> ADP + Thiamin diphosphate (R00617, EC 2.7.4.16). Catalysed by thiamine-monophosphate kinase: thiL (L6Y89_04705).

## Reaction sequence 8
Step 1: L-Glutamyl-tRNA(Glu) => (S)-4-Amino-5-oxopentanoate. Reaction R04109 (hemA), as in step 2 of reaction sequence 1.
Step 2: (S)-4-Amino-5-oxopentanoate => 5-Aminolevulinate. Reaction R02272 (hemL), as in step 3 of reaction sequence 1.
Step 3: 5-Aminolevulinate => Porphobilinogen. Reaction R00036 (hemB), as in step 4 of reaction sequence 1.
Step 4: Porphobilinogen => Hydroxymethylbilane. Reaction R00084 (hemC), as in step 5 of reaction sequence 1.
Step 5: Hydroxymethylbilane => Uroporphyrinogen III. Reaction R03165 (hemD), as in step 6 of reaction sequence 1.
Step 6: Uroporphyrinogen III => Precorrin 2. 2 S-Adenosyl-L-methionine + Uroporphyrinogen III <=> 2 S-Adenosyl-L-homocysteine + Precorrin 2 (R03194, EC 2.1.1.107). Catalysed by uroporphyrin-III C-methyltransferase / precorrin-2 dehydrogenase / sirohydrochlorin ferrochelatase: cysG (L6Y89_17215), cysG (L6Y89_20455); uroporphyrin-III C-methyltransferase: hemX (L6Y89_00730).
Step 7: Precorrin 2 => Sirohydrochlorin. Precorrin 2 + NAD+ <=> Sirohydrochlorin + NADH + H+ (R03947, EC 1.3.1.76). Catalysed by uroporphyrin-III C-methyltransferase / precorrin-2 dehydrogenase / sirohydrochlorin ferrochelatase: cysG.
Step 8: Sirohydrochlorin => Siroheme. Siroheme + 2 H+ <=> Fe2+ + Sirohydrochlorin (R02864, EC 4.99.1.4). Catalysed by uroporphyrin-III C-methyltransferase / precorrin-2 dehydrogenase / sirohydrochlorin ferrochelatase: cysG.

## Reaction sequence 9
Step 1: L-Aspartate => Iminoaspartate. L-Aspartate + Oxygen <=> Iminoaspartate + Hydrogen peroxide (R00481, EC 1.4.3.16). Catalysed by L-aspartate oxidase: nadB (L6Y89_16305). Alternatively: L-Aspartate + NAD+ <=> Iminoaspartate + NADH + H+ (R07410, EC 1.4.1.21). Catalysed by aspartate dehydrogenase: L6Y89_18010. Alternatively: L-Aspartate + NADP+ <=> Iminoaspartate + NADPH + H+ (R07407, EC 1.4.1.21). Catalysed by aspartate dehydrogenase: L6Y89_18010.
Step 2: Iminoaspartate => Quinolinate. Quinolinate + 2 H2O + Orthophosphate <=> Iminoaspartate + Glycerone phosphate (R04292, EC 2.5.1.72). Catalysed by quinolinate synthase: nadA (L6Y89_06365).
Step 3: Quinolinate => Nicotinate D-ribonucleotide. Nicotinate D-ribonucleotide + Diphosphate + CO2 <=> Quinolinate + 5-Phospho-alpha-D-ribose 1-diphosphate (R03348, EC 2.4.2.19). Catalysed by nicotinate-nucleotide pyrophosphorylase (carboxylating): nadC (L6Y89_03585).
Step 4: Nicotinate D-ribonucleotide => Deamino-NAD+. ATP + Nicotinate D-ribonucleotide <=> Diphosphate + Deamino-NAD+ (R03005, EC 2.7.7.18). Catalysed by nicotinate-nucleotide adenylyltransferase: nadD (L6Y89_05950).
Step 5: Deamino-NAD+ => NAD+. ATP + Deamino-NAD+ + Ammonia <=> AMP + Diphosphate + NAD+ (R00189, EC 6.3.1.5). Catalysed by NAD+ synthase: nadE (L6Y89_08735).

## Reaction sequence 10
Step 1: D-Erythrose 4-phosphate <=> 4-Phospho-D-erythronate. D-Erythrose 4-phosphate + NAD+ + H2O <=> 4-Phospho-D-erythronate + NADH + H+ (R01825, EC 1.2.1.72). Catalysed by D-erythrose 4-phosphate dehydrogenase: epd (L6Y89_17980).

The pathway described above: Biosynthesis of cofactors - Enterobacter mori
KEGG pathway emor01240
Class: Pathway map
